# Cardiolipin Biosynthesis CL(20:2(11Z,14Z)/20:5(5Z,8Z,11Z,14Z,17Z)/16:1(9Z)/20:2(11Z,14Z)) (SMP0337456)

Organism: Mus musculus
Category: Metabolite Pathway / Metabolic

## Summary
Cardiolipin (CL) is an important component of the inner mitochondrial membrane where it constitutes about 20% of the total lipid composition. It is essential for the optimal function of numerous enzymes that are involved in mitochondrial energy metabolism (Wikipedia). Cardiolipin biosynthesis occurs mainly in the mitochondria, but there also exists an alternative synthesis route for CDP-diacylglycerol that takes place in the endoplasmic reticulum. This second route may supplement this pathway. All membrane-localized enzymes are coloured dark green in the image. First, dihydroxyacetone phosphate (or glycerone phosphate) from glycolysis is used by the cytosolic enzyme glycerol-3-phosphate dehydrogenase [NAD(+)] to synthesize sn-glycerol 3-phosphate. Second, the mitochondrial outer membrane enzyme glycerol-3-phosphate acyltransferase esterifies an acyl-group to the sn-1 position of sn-glycerol 3-phosphate to form 1-acyl-sn-glycerol 3-phosphate (lysophosphatidic acid or LPA). Third, the enzyme 1-acyl-sn-glycerol-3-phosphate acyltransferase converts LPA into phosphatidic acid (PA or 1,2-diacyl-sn-glycerol 3-phosphate) by esterifying an acyl-group to the sn-2 position of the glycerol backbone. PA is then transferred to the inner mitochondrial membrane to continue cardiolipin synthesis. Fourth, magnesium-dependent phosphatidate cytidylyltransferase catalyzes the conversion of PA into CDP-diacylglycerol. Fifth, CDP-diacylglycerol--glycerol-3-phosphate 3-phosphatidyltransferase synthesizes phosphatidylglycerophosphate (PGP). Sixth, phosphatidylglycerophosphatase and protein-tyrosine phosphatase dephosphorylates PGP to form phosphatidylglycerol (PG). Last, cardiolipin synthase catalyzes the synthesis of cardiolipin by transferring a phosphatidyl group from a second CDP-diacylglycerol to PG. It requires a divalent metal cation cofactor.

## Reactions among these elements
1. Dihydroxyacetone phosphate + NADH => Glycerol 3-phosphate + NAD; catalysed by Glycerol-3-phosphate dehydrogenase [NAD(+)], cytoplasmic (Gpd1)
2. Eicosadienoyl-CoA + Glycerol 3-phosphate => Coenzyme A + LysoPA(20:2(11Z,14Z)/0:0); catalysed by Glycerol-3-phosphate acyltransferase (Gpam)
3. LysoPA(20:2(11Z,14Z)/0:0) + Eicosapentaenoyl-CoA => Coenzyme A + PA(20:2(11Z,14Z)/20:5(5Z,8Z,11Z,14Z,17Z)); catalysed by 1-Acyl-sn-glycerol-3-phosphate acyltransferase epsilon

## Proteins
Glycerol-3-phosphate dehydrogenase [NAD(+)], cytoplasmic (Gpd1, P13707); Glycerol-3-phosphate dehydrogenase [NAD(+)], cytoplasmic (Gpd1, Q5DTS5); 1-Acyl-sn-glycerol-3-phosphate acyltransferase epsilon (Agpat5, Q9D1E8); 1-acyl-sn-glycerol-3-phosphate acyltransferase epsilon (Agpat5, Q8CGN6); Phosphatidate cytidylyltransferase 2 (Cds2, Q99L43); Phosphatidate cytidylyltransferase 2 (Cds2, Q6NSU1); CDP-diacylglycerol--glycerol-3-phosphate 3-phosphatidyltransferase, mitochondrial (Pgs1, Q8BHF7); CDP-diacylglycerol--glycerol-3-phosphate 3-phosphatidyltransferase, mitochondrial (Pgs1, Q8R4R7); Phosphatidylglycerophosphatase and protein-tyrosine phosphatase 1 (Ptpmt1, Q66GT5); Phosphatidylglycerophosphatase and protein-tyrosine phosphatase 1 (Ptpmt1, Q9D622); Glycerol-3-phosphate acyltransferase; Cardiolipin synthase

## Genes in the diagram
Gpam, Crls1

## Metabolites
Coenzyme A; Cytidine monophosphate; Cytidine triphosphate; Dihydroxyacetone phosphate; Eicosadienoyl-CoA; Eicosapentaenoyl-CoA; Glycerol 3-phosphate; Hydrogen Ion; LysoPA(20:2(11Z,14Z)/0:0); NAD; NADH; PA(20:2(11Z,14Z)/20:5(5Z,8Z,11Z,14Z,17Z)); PG(16:0/16:0); Phosphate; Pyrophosphate; Water

## References
PMID 3027100, PMID 3755721, PMID 3015943, PMID 1721057, PMID 16682971, PMID 16141072